One subsystem of AGORA2 Escherichia coli O104 H4 str 11 03439, a genome-scale metabolic model of Escherichia coli O104 H4 str 11 03439, version 2.01: 12 reactions and 17 genes.

reaction | equation | compartment | EC | gene rule | PMID
Alanine Racemase | L-alanine <=> D-alanine | cytosol | 5.1.1.1 | 1240775.3.1452.peg or 1240775.3.1566.peg | -
D-alanine--D-alanine ligase (EC 6.3.2.4) | 2 D-alanine + ATP => ADP + D-Alanyl-D-alanine + H+ + phosphate | cytosol | 6.3.2.4 | - | -
D-Amino acid dehydrogenase | D-alanine + FAD + H2O => FADH2 + Ammonium + Pyruvate | cytosol | 1.4.99.1 | WP_001266908.1 or BAE62_RS07180 | -
N-Acetyl-L-Aspartate Amidohydrolase | N-acetyl-L-aspartate(2-) + H2O => Acetate + L-aspartate | cytosol | 3.5.1.15 | BAE62_RS17765 | -
Argininosuccinate Synthase | L-aspartate + ATP + L-citrulline => AMP + N(omega)-(L-Arginino)succinate + H+ + Diphosphate | cytosol | 6.3.4.5 | 1240775.3.362_23.peg | -
Argininosuccinate Lyase | N(omega)-(L-Arginino)succinate <=> L-arginine + Fumarate | cytosol | 4.3.2.1 | 1240775.3.1273_26.peg or 1240775.3.1411_25.peg | -
Asparagine Synthase (Glutamine-Hydrolysing) | L-aspartate + ATP + L-glutamine + H2O => AMP + L-asparagine + L-glutamate + H+ + Diphosphate | cytosol | 6.3.5.4 | 1240775.3.2704_11.peg | -
L Aspartate ammonia ligase ADP forming | L-aspartate + ATP + Ammonium <=> ADP + L-asparagine + H+ + phosphate | cytosol | - | BAE62_RS00795 | -
L-Asparagine Amidohydrolase / Cyanoamino Acid Metabolism / Nitrogen Metabolism Ec:3.5.1.1 Ec:3.5.1.38 | L-asparagine + H2O => L-aspartate + Ammonium | cytosol | 3.5.1.38 | 1240775.3.3554_16.peg or 1240775.3.5465_15.peg | -
asparagine synthetase | L-aspartate + ATP + Ammonium => AMP + L-asparagine + H+ + Diphosphate | cytosol | 6.3.1.1 | 1240775.3.1053.peg | -
L-aspartase | L-aspartate => Fumarate + Ammonium | cytosol | 4.3.1.1 | BAE62_RS08480 or WP_000069437.1 | -
Aspartate Transaminase | 2-Oxoglutarate + L-aspartate <=> L-glutamate + Oxaloacetate | cytosol | 2.6.1.1 | 1240775.3.1942.peg or 1240775.3.3837.peg | -

Subsystem: Alanine and aspartate metabolism